2572075.3 (emmamglass/PATHGENN): Arginine and proline metabolism
Organism: Campylobacter jejuni
25 reactions and 20 genes.
The model file names no subsystems; reactions are grouped by the subsystem or pathway that their identifiers have in BiGG, VMH, KEGG or MetaCyc, so a group may be only a fragment of its pathway.
Gene identifiers with a prefix, such as acb:A1S_1269, appear to be sequence matches in KEGG and can belong to other species.

- Allophanate + H2O + 3 H+ -> 2 CO2 + 2 NH3 in the cytosol. Urea-1-carboxylate amidohydrolase (EC 3.5.1.54), encoded by acb:A1S_1269 or rru:Rru_A1505.
- (2S)-2-amino-5-[(3-aminopropyl)amino]pentanoate + H+ -> Spermidine + CO2 in the cytosol. carboxyspermidine carboxy-lyase (spermidine-forming) (EC 4.1.1.-, 4.1.1.96), encoded by cje:Cj1515c.
- (2S)-2-amino-4-[(3-aminopropyl)amino]butanoate + H+ -> Bis(3-aminopropyl)amine + CO2 in the cytosol. carboxynorspermidine carboxy-lyase (norspermidine-forming) (EC 4.1.1.-, 4.1.1.96), encoded by cje:Cj1515c.
- 4-Guanidinobutanamide + H2O -> 4-Guanidinobutanoate + NH3 in the cytosol. 4-Guanidinobutanamide amidohydrolase (EC 3.5.1.4), encoded by lagg:B0E33_10030 or vei:Veis_0353.
- trans-4-Hydroxy-L-proline + NAD <-> 3-Hydroxy-L-1-pyrroline-5-carboxylate + NADH + 2 H+ in the cytosol. HPROa (EC 1.5.1.2), encoded by cju:C8J_1017.
- NADP + trans-4-Hydroxy-L-proline <-> NADPH + 2 H+ + 3-Hydroxy-L-1-pyrroline-5-carboxylate in the cytosol. L-hydroxyproline dehydrogenase (NADP) (EC 1.5.1.2), encoded by cju:C8J_1017.
- N-Acetylornithine + 2-Oxoglutarate <-> L-Glutamate + 2-Acetamido-5-oxopentanoate in the cytosol. 2-N-acetyl-L-ornithine:2-oxoglutarate 5-aminotransferase (EC 2.6.1.11), encoded by cjej:N564_00212.
- L-Glutamate5-semialdehyde + H2O + NAD <-> NADH + L-Glutamate + 2 H+ in the cytosol. L-Glutamate 5-semialdehyde:NAD+ oxidoreductase (EC 1.2.1.88, 1.5.1.12), encoded by cjj:CJJ81176_1495.
- ATP + L-Glutamate <-> L-Glutamyl 5-phosphate + ADP in the cytosol. ATP-L-glutamate 5-phosphotransferase (EC 2.7.2.11), encoded by cje:Cj0097.
- NADPH + H+ + L-Glutamyl 5-phosphate -> NADP + Phosphate + L-Glutamate5-semialdehyde in the cytosol. Glutamate-5-Semialdehyde Dehydrogenase, Glyoxysome (EC 1.2.1.41), encoded by cje:Cj0558c.
- Acetyl-CoA + L-Glutamate -> CoA + H+ + N-Acetyl-L-glutamate in the cytosol. Amino-Acid N-Acetyltransferase (EC 2.3.1.1), encoded by cje:Cj0225.
- N-Acetyl-L-glutamate + ATP <-> ADP + n-acetylglutamyl-phosphate in the cytosol. ACETYLGLUTKIN-RXN (EC 2.7.2.8), encoded by cji:CJSA_0203.
- n-acetylglutamyl-phosphate + NADPH + H+ <-> 2-Acetamido-5-oxopentanoate + NADP + Phosphate in the cytosol. N-Acetyl-G-Glutamyl-Phosphate Reductase, Irreversible, Mitochondrial (EC 1.2.1.38), encoded by cje:Cj0224.
- (2S,4R)-2-amino-4-hydroxypentanedioate + 2-Oxoglutarate <-> (2R)-2-hydroxy-4-oxopentanedioate + L-Glutamate in the cytosol. L-erythro-4-Hydroxyglutamate:2-oxoglutarate aminotransferase (EC 2.6.1.1, 2.6.1.23), encoded by cjer:H730_04675.
- 4-Hydroxy-L-glutamate + NADH + 2 H+ <-> L-4-Hydroxyglutamatesemialdehyde + H2O + NAD in the cytosol. L-erythro-4-Hydroxyglutamate:NAD+ oxidoreductase (EC 1.5.1.12, 1.5.99.8), encoded by cjj:CJJ81176_1495.
- L-Arginine + H+ <-> CO2 + Agmatine in the cytosol. ARGDC (EC 4.1.1.19), encoded by cje:Cj0764c.
- Agmatine + H2O -> NH3 + N-Carbamoylputrescine in the cytosol. AGMATINE-DEIMINASE-RXN (EC 3.5.3.12), encoded by cjer:H730_05625.
- N-Carbamoylputrescine + H2O + 2 H+ -> Putrescine + CO2 + NH3 in the cytosol. N-Carbamoylputrescine amidohydrolase (EC 3.5.1.53), encoded by cje:Cj0947c.
- Acetyl-CoA + Putrescine -> N-Acetylputrescine + CoA + H+ in the cytosol. Acetyl-Coa:Putrescine N-Acetyltransferase (EC 2.3.1.57), encoded by fnu:FN1057.
- L-Arginine + H2O -> Ornithine + Urea in the cytosol. L-Arginine amidinohydrolase (EC 3.5.3.1), no gene assigned.
- Ornithine + Carbamoylphosphate -> Phosphate + H+ + Citrulline in the cytosol. Carbamoyl-phosphate:L-ornithine carbamoyltransferase (EC 2.1.3.3), encoded by cjj:CJJ81176_1012.
- Ornithine -> L-Proline + NH3 in the cytosol. L-Ornithine Ammonia-Lyase (Cyclizing; L-Proline-Forming) (EC 4.3.1.12), no gene assigned.
- L-Proline + NADP <-> 1-Pyrroline-5-carboxylate + NADPH + 2 H+ in the cytosol. 1-pyrroline-5-carboxylate reductase (EC 1.5.1.2), encoded by cju:C8J_1017.
- NAD + L-Proline <-> NADH + 2 H+ + 1-Pyrroline-5-carboxylate in the cytosol. 1-pyrroline-5-carboxylate reductase (EC 1.5.1.2), encoded by cju:C8J_1017.
- L-Proline -> D-Proline in the cytosol. Proline Racemase (EC 5.1.1.4), encoded by hdi:HDIA_0807.

Genes: acb:A1S_1269, rru:Rru_A1505, cje:Cj1515c, cje:Cj0224, lagg:B0E33_10030, vei:Veis_0353, cji:CJSA_0203, cju:C8J_1017, cje:Cj0947c, cjej:N564_00212, cjj:CJJ81176_1495, cje:Cj0097, cje:Cj0225, cje:Cj0558c, cjer:H730_05625, cjer:H730_04675, cjj:CJJ81176_1012, cje:Cj0764c, fnu:FN1057, hdi:HDIA_0807